Arachidonic acid metabolism in Homo sapiens
Subsystem of blankName (saracardoso/Metabolic_Models), a genome-scale metabolic model of Homo sapiens. It holds 118 reactions and 107 genes.

1. MAR00931, EC 1.14.14.1
   arachidonate + H+ + NADPH + O2 → 7-HETE + H2O + NADP+  (cytosol)
   Genes: CYP3A43 or CYP2D6 or CYP3A5 or CYP2C18 or CYP2E1 or CYP2J2 or CYP19A1 or CYP1B1 or CYP2C9 or CYP2C8 or CYP1A1 or CYP1A2 or CYP4B1 or CYP2U1 or CYP3A4 or CYP3A7 or CYP2C19 or CYP2S1 or CYP4F11 or CYP4Z1 or CYP4F12 or CYP4X1 or CYP4F8 or CYP2B6 or CYP2F1 or CYP2A13 or CYP2A7 or CYP2A6 or CYP3A7-CYP3A51P

2. MAR00932, EC 1.14.14.1
   arachidonate + H+ + NADPH + O2 → 8-HETE + H2O + NADP+  (cytosol)
   Genes: CYP3A43 or CYP2D6 or CYP3A5 or CYP2C18 or CYP2E1 or CYP2J2 or CYP19A1 or CYP1B1 or CYP2C9 or CYP2C8 or CYP1A1 or CYP1A2 or CYP4B1 or CYP2U1 or CYP3A4 or CYP3A7 or CYP2C19 or CYP2S1 or CYP4F11 or CYP4Z1 or CYP4F12 or CYP4X1 or CYP4F8 or CYP2B6 or CYP2F1 or CYP2A13 or CYP2A7 or CYP2A6 or CYP3A7-CYP3A51P

3. MAR00933, EC 1.14.14.1
   arachidonate + H+ + NADPH + O2 → 9-HETE + H2O + NADP+  (cytosol)
   Genes: CYP3A43 or CYP2D6 or CYP3A5 or CYP2C18 or CYP2E1 or CYP2J2 or CYP19A1 or CYP1B1 or CYP2C9 or CYP2C8 or CYP1A1 or CYP1A2 or CYP4B1 or CYP2U1 or CYP3A4 or CYP3A7 or CYP2C19 or CYP2S1 or CYP4F11 or CYP4Z1 or CYP4F12 or CYP4X1 or CYP4F8 or CYP2B6 or CYP2F1 or CYP2A13 or CYP2A7 or CYP2A6 or CYP3A7-CYP3A51P

4. MAR00934, EC 1.14.14.1
   arachidonate + H+ + NADPH + O2 → 10-HETE + H2O + NADP+  (cytosol)
   Genes: CYP3A43 or CYP2D6 or CYP3A5 or CYP2C18 or CYP2E1 or CYP2J2 or CYP19A1 or CYP1B1 or CYP2C9 or CYP2C8 or CYP1A1 or CYP1A2 or CYP4B1 or CYP2U1 or CYP3A4 or CYP3A7 or CYP2C19 or CYP2S1 or CYP4F11 or CYP4Z1 or CYP4F12 or CYP4X1 or CYP4F8 or CYP2B6 or CYP2F1 or CYP2A13 or CYP2A7 or CYP2A6 or CYP3A7-CYP3A51P

5. MAR00935, EC 1.14.14.1
   arachidonate + H+ + NADPH + O2 → 11-HETE + H2O + NADP+  (cytosol)
   Genes: CYP3A43 or CYP2D6 or CYP3A5 or CYP2C18 or CYP2E1 or CYP2J2 or CYP19A1 or CYP1B1 or CYP2C9 or CYP2C8 or CYP1A1 or CYP1A2 or CYP4B1 or CYP2U1 or CYP3A4 or CYP3A7 or CYP2C19 or CYP2S1 or CYP4F11 or CYP4Z1 or CYP4F12 or CYP4X1 or CYP4F8 or CYP2B6 or CYP2F1 or CYP2A13 or CYP2A7 or CYP2A6 or CYP3A7-CYP3A51P

6. MAR00936, EC 1.14.14.1
   arachidonate + H+ + NADPH + O2 → 13-HETE + H2O + NADP+  (cytosol)
   Genes: CYP3A43 or CYP2D6 or CYP3A5 or CYP2C18 or CYP2E1 or CYP2J2 or CYP19A1 or CYP1B1 or CYP2C9 or CYP2C8 or CYP1A1 or CYP1A2 or CYP4B1 or CYP2U1 or CYP3A4 or CYP3A7 or CYP2C19 or CYP2S1 or CYP4F11 or CYP4Z1 or CYP4F12 or CYP4X1 or CYP4F8 or CYP2B6 or CYP2F1 or CYP2A13 or CYP2A7 or CYP2A6 or CYP3A7-CYP3A51P

7. MAR00937, EC 1.14.14.1
   arachidonate + H+ + NADPH + O2 → 16(R)-HETE + H2O + NADP+  (cytosol)
   Genes: CYP3A43 or CYP2D6 or CYP3A5 or CYP2C18 or CYP2E1 or CYP2J2 or CYP19A1 or CYP1B1 or CYP2C9 or CYP2C8 or CYP1A1 or CYP1A2 or CYP4B1 or CYP2U1 or CYP3A4 or CYP3A7 or CYP2C19 or CYP2S1 or CYP4F11 or CYP4Z1 or CYP4F12 or CYP4X1 or CYP4F8 or CYP2B6 or CYP2F1 or CYP2A13 or CYP2A7 or CYP2A6

8. MAR00938, EC 1.14.14.1
   arachidonate + H+ + NADPH + O2 → 17-HETE + H2O + NADP+  (cytosol)
   Genes: CYP3A43 or CYP2D6 or CYP3A5 or CYP2C18 or CYP2E1 or CYP2J2 or CYP19A1 or CYP1B1 or CYP2C9 or CYP2C8 or CYP1A1 or CYP1A2 or CYP4B1 or CYP2U1 or CYP3A4 or CYP3A7 or CYP2C19 or CYP2S1 or CYP4F11 or CYP4Z1 or CYP4F12 or CYP4X1 or CYP4F8 or CYP2B6 or CYP2F1 or CYP2A13 or CYP2A7 or CYP2A6 or CYP3A7-CYP3A51P

9. MAR00939, EC 1.14.14.1
   arachidonate + H+ + NADPH + O2 → 18-HETE + H2O + NADP+  (cytosol)
   Genes: CYP3A43 or CYP2D6 or CYP3A5 or CYP2C18 or CYP2E1 or CYP2J2 or CYP19A1 or CYP1B1 or CYP2C9 or CYP2C8 or CYP1A1 or CYP1A2 or CYP4B1 or CYP2U1 or CYP3A4 or CYP3A7 or CYP2C19 or CYP2S1 or CYP4F11 or CYP4Z1 or CYP4F12 or CYP4X1 or CYP4F8 or CYP2B6 or CYP2F1 or CYP2A13 or CYP2A7 or CYP2A6 or CYP3A7-CYP3A51P

10. MAR00940, EC 1.14.14.1
   arachidonate + H+ + NADPH + O2 → 19(S)-HETE + H2O + NADP+  (cytosol)
   Genes: CYP3A43 or CYP2D6 or CYP3A5 or CYP2C18 or CYP2E1 or CYP2J2 or CYP19A1 or CYP1B1 or CYP2C9 or CYP2C8 or CYP1A1 or CYP1A2 or CYP4B1 or CYP2U1 or CYP3A4 or CYP3A7 or CYP2C19 or CYP2S1 or CYP4F11 or CYP4Z1 or CYP4F12 or CYP4X1 or CYP4F8 or CYP2B6 or CYP2F1 or CYP2A13 or CYP2A7 or CYP2A6

11. MAR00941, EC 1.14.15.3
   arachidonate + H+ + NADPH + O2 → 20-hydroxy-arachidonate + H2O + NADP+  (cytosol)
   Genes: CYP4A22 or CYP4A11 Closed in the default model.

12. MAR00942, EC 1.14.14.1
   arachidonate + H+ + NADPH + O2 → 5,6-EET + H2O + NADP+  (cytosol)
   Genes: CYP3A43 or CYP2D6 or CYP3A5 or CYP2C18 or CYP2E1 or CYP2J2 or CYP19A1 or CYP1B1 or CYP2C9 or CYP2C8 or CYP1A1 or CYP1A2 or CYP4B1 or CYP2U1 or CYP3A4 or CYP3A7 or CYP2C19 or CYP2S1 or CYP4F11 or CYP4Z1 or CYP4F12 or CYP4X1 or CYP4F8 or CYP2B6 or CYP2F1 or CYP2A13 or CYP2A7 or CYP2A6 Closed in the default model.

13. MAR00945, EC 3.3.2.9, 3.3.2.10
   5,6-EET + H2O → 5,6-DHET  (cytosol)
   Genes: EPHX2 or EPHX1

14. MAR00943, EC 1.14.14.1
   arachidonate + FADH2 + O2 → 5,6-EET + FAD + H2O  (cytosol)
   Genes: CYP3A43 or CYP2D6 or CYP3A5 or CYP2C18 or CYP2E1 or CYP2J2 or CYP19A1 or CYP1B1 or CYP2C9 or CYP2C8 or CYP1A1 or CYP1A2 or CYP4B1 or CYP2U1 or CYP3A4 or CYP3A7 or CYP2C19 or CYP2S1 or CYP4F11 or CYP4Z1 or CYP4F12 or CYP4X1 or CYP4F8 or CYP2B6 or CYP2F1 or CYP2A13 or CYP2A7 or CYP2A6 or CYP3A7-CYP3A51P
   Evidence: PMID 8651708

15. MAR00944, EC 1.14.14.1
   arachidonate + FADH2 + O2 → 5,6-EET + FAD + H2O  (endoplasmic reticulum)
   Genes: CYP3A43 or CYP2D6 or CYP3A5 or CYP2C18 or CYP2E1 or CYP2J2 or CYP19A1 or CYP1B1 or CYP2C9 or CYP2C8 or CYP1A1 or CYP1A2 or CYP4B1 or CYP2U1 or CYP3A4 or CYP3A7 or CYP2C19 or CYP2S1 or CYP4F11 or CYP4Z1 or CYP4F12 or CYP4X1 or CYP4F8 or CYP2B6 or CYP2F1 or CYP2A13 or CYP2A7 or CYP2A6 or CYP3A7-CYP3A51P
   Evidence: PMID 8651708

16. MAR00946, EC 1.14.14.1
   arachidonate + H+ + NADPH + O2 → 8,9-EET + H2O + NADP+  (cytosol)
   Genes: CYP3A43 or CYP2D6 or CYP3A5 or CYP2C18 or CYP2E1 or CYP2J2 or CYP19A1 or CYP1B1 or CYP2C9 or CYP2C8 or CYP1A1 or CYP1A2 or CYP4B1 or CYP2U1 or CYP3A4 or CYP3A7 or CYP2C19 or CYP2S1 or CYP4F11 or CYP4Z1 or CYP4F12 or CYP4X1 or CYP4F8 or CYP2B6 or CYP2F1 or CYP2A13 or CYP2A7 or CYP2A6 Closed in the default model.

17. MAR00949, EC 3.3.2.9, 3.3.2.10
   8,9-EET + H2O → 8,9-DHET  (cytosol)
   Genes: EPHX2 or EPHX1

18. MAR00947, EC 1.14.14.1
   arachidonate + FADH2 + O2 → 8,9-EET + FAD + H2O  (cytosol)
   Genes: CYP3A43 or CYP2D6 or CYP3A5 or CYP2C18 or CYP2E1 or CYP2J2 or CYP19A1 or CYP1B1 or CYP2C9 or CYP2C8 or CYP1A1 or CYP1A2 or CYP4B1 or CYP2U1 or CYP3A4 or CYP3A7 or CYP2C19 or CYP2S1 or CYP4F11 or CYP4Z1 or CYP4F12 or CYP4X1 or CYP4F8 or CYP2B6 or CYP2F1 or CYP2A13 or CYP2A7 or CYP2A6 or CYP3A7-CYP3A51P
   Evidence: PMID 8651708 Closed in the default model.

19. MAR00948, EC 1.14.14.1
   arachidonate + FADH2 + O2 → 8,9-EET + FAD + H2O  (endoplasmic reticulum)
   Genes: CYP3A43 or CYP2D6 or CYP3A5 or CYP2C18 or CYP2E1 or CYP2J2 or CYP19A1 or CYP1B1 or CYP2C9 or CYP2C8 or CYP1A1 or CYP1A2 or CYP4B1 or CYP2U1 or CYP3A4 or CYP3A7 or CYP2C19 or CYP2S1 or CYP4F11 or CYP4Z1 or CYP4F12 or CYP4X1 or CYP4F8 or CYP2B6 or CYP2F1 or CYP2A13 or CYP2A7 or CYP2A6 or CYP3A7-CYP3A51P
   Evidence: PMID 8651708

20. MAR00950, EC 1.14.14.1
   arachidonate + H+ + NADPH + O2 → 11,12-EET + H2O + NADP+  (cytosol)
   Genes: CYP3A43 or CYP2D6 or CYP3A5 or CYP2C18 or CYP2E1 or CYP2J2 or CYP19A1 or CYP1B1 or CYP2C9 or CYP2C8 or CYP1A1 or CYP1A2 or CYP4B1 or CYP2U1 or CYP3A4 or CYP3A7 or CYP2C19 or CYP2S1 or CYP4F11 or CYP4Z1 or CYP4F12 or CYP4X1 or CYP4F8 or CYP2B6 or CYP2F1 or CYP2A13 or CYP2A7 or CYP2A6 Closed in the default model.

21. MAR00953, EC 3.3.2.9, 3.3.2.10
   11,12-EET + H2O → 11,12-DHET  (cytosol)
   Genes: EPHX2 or EPHX1

22. MAR01065, EC 1.1.1.35, 1.3.3.6, 2.3.1.154, 2.3.1.16, 3.1.2.2, 4.2.1.17, 5.1.99.4, 6.2.1.-
   11,12-EET + ATP + CoA + 2 H2O + NAD+ + O2 → 9,10-epoxy-(6Z,12Z)-octadecadienoic acid + acetyl-CoA + AMP + H2O2 + NADH + PPi  (cytosol)
   Genes: ACAA1 or HSD17B10 or HADHA or ACOX3 or ACOT7 or ACOT8 or ACOT2 or ECHS1 or SLC27A1 or HSD17B4 or BAAT or HADHB or HADH or SLC27A2 or SLC27A3 or AASDH or ACOX1 or ACSF2 or SLC27A4 or ACAA2 or ACSF3 or ACOT4 or ACOT1 or AMACR

23. MAR01066, EC 1.1.1.35, 1.3.3.6, 2.3.1.154, 2.3.1.16, 3.1.2.2, 4.2.1.17, 5.1.99.4, 6.2.1.-
   9,10-epoxy-(6Z,12Z)-octadecadienoic acid + ATP + CoA + 2 H2O + NAD+ + O2 → 7,8-epoxy-(4Z,10Z)-hexadecadienoic acid + acetyl-CoA + AMP + 2 H+ + H2O2 + NADH + PPi  (cytosol)
   Genes: ACAA1 or HSD17B10 or HADHA or ACOX3 or ACOT7 or ACOT8 or ACOT2 or ECHS1 or SLC27A1 or HSD17B4 or BAAT or HADHB or HADH or SLC27A2 or SLC27A3 or AASDH or ACOX1 or ACSF2 or SLC27A4 or ACAA2 or ACSF3 or ACOT4 or ACOT1 or AMACR

24. MAR01067, EC 1.1.1.35, 1.3.3.6, 2.3.1.154, 2.3.1.16, 3.1.2.2, 4.2.1.17, 5.1.99.4, 6.2.1.-
   7,8-epoxy-(4Z,10Z)-hexadecadienoic acid + ATP + CoA + 2 H2O + NAD+ + O2 → 5,6-epoxy-(8Z)-tetradecenoic acid + acetyl-CoA + AMP + H2O2 + NADH + PPi  (cytosol)
   Genes: ACAA1 or HSD17B10 or HADHA or ACOX3 or ACOT7 or ACOT8 or ACOT2 or ECHS1 or SLC27A1 or HSD17B4 or BAAT or HADHB or HADH or SLC27A2 or SLC27A3 or AASDH or ACOX1 or ACSF2 or SLC27A4 or ACAA2 or ACSF3 or ACOT4 or ACOT1 or AMACR

25. MAR00951, EC 1.14.14.1
   arachidonate + FADH2 + O2 → 11,12-EET + FAD + H2O  (cytosol)
   Genes: CYP3A43 or CYP2D6 or CYP3A5 or CYP2C18 or CYP2E1 or CYP2J2 or CYP19A1 or CYP1B1 or CYP2C9 or CYP2C8 or CYP1A1 or CYP1A2 or CYP4B1 or CYP2U1 or CYP3A4 or CYP3A7 or CYP2C19 or CYP2S1 or CYP4F11 or CYP4Z1 or CYP4F12 or CYP4X1 or CYP4F8 or CYP2B6 or CYP2F1 or CYP2A13 or CYP2A7 or CYP2A6 or CYP3A7-CYP3A51P
   Evidence: PMID 8651708 Closed in the default model.

26. MAR00954, EC 1.14.14.1
   arachidonate + H+ + NADPH + O2 → 14,15-EET + H2O + NADP+  (cytosol)
   Genes: CYP3A43 or CYP2D6 or CYP3A5 or CYP2C18 or CYP2E1 or CYP2J2 or CYP19A1 or CYP1B1 or CYP2C9 or CYP2C8 or CYP1A1 or CYP1A2 or CYP4B1 or CYP2U1 or CYP3A4 or CYP3A7 or CYP2C19 or CYP2S1 or CYP4F11 or CYP4Z1 or CYP4F12 or CYP4X1 or CYP4F8 or CYP2B6 or CYP2F1 or CYP2A13 or CYP2A7 or CYP2A6 Closed in the default model.

27. MAR00957, EC 3.3.2.9, 3.3.2.10
   14,15-EET + H2O → 14,15-DHET  (cytosol)
   Genes: EPHX2 or EPHX1

28. MAR01068, EC 1.1.1.35, 1.3.3.6, 2.3.1.154, 2.3.1.16, 3.1.2.2, 4.2.1.17, 5.1.99.4, 6.2.1.-
   14,15-EET + ATP + CoA + 2 H2O + NAD+ + O2 → 12,13-epoxy-(6Z,9Z)-octadecadienoic acid + acetyl-CoA + AMP + H2O2 + NADH + PPi  (cytosol)
   Genes: ACAA1 or HSD17B10 or HADHA or ACOX3 or ACOT7 or ACOT8 or ACOT2 or ECHS1 or SLC27A1 or HSD17B4 or BAAT or HADHB or HADH or SLC27A2 or SLC27A3 or AASDH or ACOX1 or ACSF2 or SLC27A4 or ACAA2 or ACSF3 or ACOT4 or ACOT1 or AMACR

29. MAR01069, EC 1.1.1.35, 1.3.3.6, 2.3.1.154, 2.3.1.16, 3.1.2.2, 4.2.1.17, 5.1.99.4, 6.2.1.-
   12,13-epoxy-(6Z,9Z)-octadecadienoic acid + ATP + CoA + 2 H2O + NAD+ + O2 → 10,11-epoxy-(4Z,7Z)-hexadecadienoic acid + acetyl-CoA + AMP + 2 H+ + H2O2 + NADH + PPi  (cytosol)
   Genes: ACAA1 or HSD17B10 or HADHA or ACOX3 or ACOT7 or ACOT8 or ACOT2 or ECHS1 or SLC27A1 or HSD17B4 or BAAT or HADHB or HADH or SLC27A2 or SLC27A3 or AASDH or ACOX1 or ACSF2 or SLC27A4 or ACAA2 or ACSF3 or ACOT4 or ACOT1 or AMACR

30. MAR01070, EC 1.1.1.35, 1.3.3.6, 2.3.1.154, 2.3.1.16, 3.1.2.2, 4.2.1.17, 5.1.99.4, 6.2.1.-
   10,11-epoxy-(4Z,7Z)-hexadecadienoic acid + ATP + CoA + H+ + 2 H2O + NAD+ + O2 → 8,9-epoxy-(5Z)-tetradecenoic acid + acetyl-CoA + AMP + H2O2 + NADH + PPi  (cytosol)
   Genes: ACAA1 or HSD17B10 or HADHA or ACOX3 or ACOT7 or ACOT8 or ACOT2 or ECHS1 or SLC27A1 or HSD17B4 or BAAT or HADHB or HADH or SLC27A2 or SLC27A3 or AASDH or ACOX1 or ACSF2 or SLC27A4 or ACAA2 or ACSF3 or ACOT4 or ACOT1 or AMACR

31. MAR00955, EC 1.14.14.1
   arachidonate + FADH2 + O2 → 14,15-EET + FAD + H2O  (cytosol)
   Genes: CYP3A43 or CYP2D6 or CYP3A5 or CYP2C18 or CYP2E1 or CYP2J2 or CYP19A1 or CYP1B1 or CYP2C9 or CYP2C8 or CYP1A1 or CYP1A2 or CYP4B1 or CYP2U1 or CYP3A4 or CYP3A7 or CYP2C19 or CYP2S1 or CYP4F11 or CYP4Z1 or CYP4F12 or CYP4X1 or CYP4F8 or CYP2B6 or CYP2F1 or CYP2A13 or CYP2A7 or CYP2A6 or CYP3A7-CYP3A51P
   Evidence: PMID 8651708 Closed in the default model.

32. MAR00956, EC 1.14.14.1
   arachidonate + FADH2 + O2 → 14,15-EET + FAD + H2O  (endoplasmic reticulum)
   Genes: CYP3A43 or CYP2D6 or CYP3A5 or CYP2C18 or CYP2E1 or CYP2J2 or CYP19A1 or CYP1B1 or CYP2C9 or CYP2C8 or CYP1A1 or CYP1A2 or CYP4B1 or CYP2U1 or CYP3A4 or CYP3A7 or CYP2C19 or CYP2S1 or CYP4F11 or CYP4Z1 or CYP4F12 or CYP4X1 or CYP4F8 or CYP2B6 or CYP2F1 or CYP2A13 or CYP2A7 or CYP2A6 or CYP3A7-CYP3A51P
   Evidence: PMID 8651708

33. MAR00958, EC 1.13.11.34
   arachidonate + O2 → 5(S)-HPETE  (cytosol)
   Genes: ALOX5
   Evidence: PMID 3118366, 3164719, 3006030

34. MAR00959, EC 1.13.11.34
   5(S)-HPETE → H2O + leukotriene A4  (cytosol)
   Genes: ALOX5
   Evidence: PMID 3164719, 3118366, 3006030 Closed in the default model.

35. MAR00960, EC 1.11.1.9
   5(S)-HPETE + 2 GSH → 5(S)-HETE + GSSG + H2O  (cytosol)
   Genes: GPX7 or PRDX6 or GPX8 or GPX4 or GPX2 or GPX6 or GPX3 or GPX5 or GPX1 Closed in the default model.

36. MAR00961, EC 1.13.11.31
   5(S)-HETE + 2 H+ + O2 → H2O + leukotriene B4  (cytosol)
   Genes: ALOX12
   Evidence: PMID 1326548, 7929234

37. Carbonyl Reductase (NADPH) (MAR03886), EC 1.1.1.184
   leukotriene B4 + NADP+ ⇌ 5-oxo-12-HETE + H+ + NADPH  (cytosol)
   Genes: CBR1 or CBR3
   Evidence: PMID 1326548, 7929234

38. MAR00979
   5-oxo-12-HETE ⇌ 5-oxo-6-trans-LTB4  (cytosol)
   Evidence: PMID 1326548, 7929234

39. MAR00980, EC 1.1.1.184
   5,12-DiHETE + NADP+ ⇌ 5-oxo-12-HETE + H+ + NADPH  (cytosol)
   Genes: DHRS4 or CBR1 or CBR3
   Evidence: PMID 7929234, 1326548

40. Leukotriene-B4 20-Monooxygenase (MAR03909), EC 1.14.13.30
   H+ + leukotriene B4 + NADPH + O2 → 5,12,20-TriHETE + H2O + NADP+  (cytosol)
   Evidence: PMID 10224163, 2377602, 9837935 Closed in the default model.

41. MAR00969, EC 1.14.13.30
   5(S)-HETE + H+ + NADPH + O2 → 20-hydroxy-5S-HETE + H2O + NADP+  (cytosol)
   Genes: CYP4F11 or CYP4F22 or CYP4F2 or CYP4F8 or CYP4F3
   Evidence: PMID 7929234, 1326548

42. MAR00971, EC 1.13.11.34
   5(S)-HETE + 2 H+ + O2 → 5,15-DiHETE + H2O  (cytosol)
   Genes: ALOX5
   Evidence: PMID 1326548, 7929234

43. MAR00973, EC 1.1.1.184
   5(S)-HETE + NADP+ ⇌ 5-oxo-ETE + H+ + NADPH  (cytosol)
   Genes: DHRS4 or CBR1 or CBR3
   Evidence: PMID 1326548, 7929234

44. MAR00976, EC 1.13.11.31
   5-oxo-ETE + 2 H+ + O2 → 5-oxo-12-HETE + H2O  (cytosol)
   Genes: ALOX12
   Evidence: PMID 7929234, 1326548 Closed in the default model.

45. Arachidonate 12-Lipoxygenase (MAR03932), EC 1.13.11.31
   2 5-oxo-ETE + O2 → 2 5-oxo-12-HETE  (cytosol)
   Genes: ALOX12
   Evidence: PMID 1326548, 7929234

46. MAR00963, EC 1.11.1.9
   5(S)-HPETE + 2 GSH → 5(S)-HETE + GSSG + H2O  (mitochondria)
   Genes: GPX7 or PRDX6 or GPX8 or GPX4 or GPX2 or GPX6 or GPX3 or GPX5 or GPX1

47. MAR00964, EC 1.13.11.31
   5(S)-HETE + 2 H+ + O2 → H2O + leukotriene B4  (mitochondria)
   Genes: ALOX12
   Evidence: PMID 1326548, 7929234 Closed in the default model.

48. Carbonyl Reductase (NADPH) (MAR03887), EC 1.1.1.184
   leukotriene B4 + NADP+ ⇌ H+ + NADPH + 5-oxo-12-HETE  (mitochondria)
   Genes: DHRS4
   Evidence: PMID 1326548, 7929234

49. Carbonyl Reductase (NADPH) (MAR03894), EC 1.1.1.184
   5(S)-HETE + NADP+ ⇌ H+ + NADPH + 5-oxo-ETE  (mitochondria)
   Genes: DHRS4
   Evidence: PMID 1326548, 7929234

50. Arachidonate 12-Lipoxygenase (MAR03934), EC 1.13.11.31
   O2 + 2 5-oxo-ETE → 2 5-oxo-12-HETE  (mitochondria)
   Evidence: PMID 1326548, 7929234

51. MAR00967, EC 1.13.11.31
   5(S)-HETE + 2 H+ + O2 → H2O + leukotriene B4  (endoplasmic reticulum)
   Genes: ALOX12
   Evidence: PMID 1326548, 7929234 Closed in the default model.

52. MAR00981, EC 1.14.13.30
   5,12-DiHETE + H+ + NADPH + O2 → 5,12,20-TriHETE + H2O + NADP+  (cytosol)
   Genes: CYP4F11 or CYP4F22 or CYP4F2 or CYP4F8 or CYP4F3
   Evidence: PMID 9837935, 2377602, 10224163

53. MAR00983, EC 1.13.11.33
   arachidonate + O2 → 15(S)-HPETE  (cytosol)
   Genes: ALOX15 or ALOX15B Closed in the default model.

54. MAR00991, EC 1.14.14.1
   15(S)-HPETE ⇌ 15H-11,12-EETA  (cytosol)
   Genes: CYP3A43 or CYP2D6 or CYP3A5 or CYP2C18 or CYP2E1 or CYP2J2 or CYP19A1 or CYP1B1 or CYP2C9 or CYP2C8 or CYP1A1 or CYP1A2 or CYP4B1 or CYP2U1 or CYP3A4 or CYP3A7 or CYP2C19 or CYP2S1 or CYP4F11 or CYP4Z1 or CYP4F12 or CYP4X1 or CYP4F8 or CYP2B6 or CYP2F1 or CYP2A13 or CYP2A7 or CYP2A6

55. MAR00992, EC 1.14.14.1
   11,12,15-THETA ⇌ 15H-11,12-EETA + H2O  (cytosol)
   Genes: CYP3A43 or CYP2D6 or CYP3A5 or CYP2C18 or CYP2E1 or CYP2J2 or CYP19A1 or CYP1B1 or CYP2C9 or CYP2C8 or CYP1A1 or CYP1A2 or CYP4B1 or CYP2U1 or CYP3A4 or CYP3A7 or CYP2C19 or CYP2S1 or CYP4F11 or CYP4Z1 or CYP4F12 or CYP4X1 or CYP4F8 or CYP2B6 or CYP2F1 or CYP2A13 or CYP2A7 or CYP2A6

56. MAR00993, EC 1.14.14.1
   11h-14,15-EETA ⇌ 15(S)-HPETE  (cytosol)
   Genes: CYP3A43 or CYP2D6 or CYP3A5 or CYP2C18 or CYP2E1 or CYP2J2 or CYP19A1 or CYP1B1 or CYP2C9 or CYP2C8 or CYP1A1 or CYP1A2 or CYP4B1 or CYP2U1 or CYP3A4 or CYP3A7 or CYP2C19 or CYP2S1 or CYP4F11 or CYP4Z1 or CYP4F12 or CYP4X1 or CYP4F8 or CYP2B6 or CYP2F1 or CYP2A13 or CYP2A7 or CYP2A6

57. MAR01010, EC 1.13.11.31
   14,15-DiHETE ⇌ 15(S)-HPETE  (cytosol)
   Genes: ALOX12
   Evidence: PMID 10224163

58. MAR01015, EC 1.13.11.34
   15(S)-HPETE + O2 → 5,6-epoxytetraene + H2O2  (cytosol)
   Genes: ALOX5
   Evidence: PMID 9870464, 11323741 Closed in the default model.

59. MAR01020, EC 3.3.2.9, 3.3.2.10
   5,6-epoxytetraene + H2O → lipoxin B4  (cytosol)
   Genes: EPHX2 or EPHX1
   Evidence: PMID 11323741, 9870464 Closed in the default model.

60. MAR01025, EC 3.3.2.9, 3.3.2.10
   5,6-epoxytetraene + H2O → lipoxin A4  (cytosol)
   Genes: EPHX2 or EPHX1
   Evidence: PMID 9870464, 11323741 Closed in the default model.

61. MAR00985, EC 1.13.11.33
   arachidonate + O2 → 15(S)-HPETE  (nucleus)
   Genes: ALOX15 or ALOX15B

62. MAR01011, EC 1.13.11.31
   14,15-DiHETE ⇌ 15(S)-HPETE  (nucleus)
   Genes: ALOX12
   Evidence: PMID 10224163

63. MAR01016, EC 1.13.11.34
   15(S)-HPETE + O2 → 5,6-epoxytetraene + H2O2  (nucleus)
   Genes: ALOX5
   Evidence: PMID 9870464, 11323741 Closed in the default model.

64. MAR01021, EC 3.3.2.9, 3.3.2.10
   5,6-epoxytetraene + H2O ⇌ lipoxin B4  (nucleus)
   Genes: EPHX2 or EPHX1
   Evidence: PMID 11323741, 9870464

65. MAR01026, EC 3.3.2.9, 3.3.2.10
   5,6-epoxytetraene + H2O ⇌ lipoxin A4  (nucleus)
   Genes: EPHX2 or EPHX1
   Evidence: PMID 9870464, 11323741

66. MAR00986, EC 1.13.11.33
   arachidonate + O2 → 15(S)-HPETE  (endoplasmic reticulum)
   Genes: ALOX15 or ALOX15B

67. MAR01017, EC 1.13.11.34
   15(S)-HPETE + O2 → 5,6-epoxytetraene + H2O2  (endoplasmic reticulum)
   Genes: ALOX5
   Evidence: PMID 9870464, 11323741

68. MAR01022, EC 3.3.2.9, 3.3.2.10
   5,6-epoxytetraene + H2O ⇌ lipoxin B4  (endoplasmic reticulum)
   Genes: EPHX2 or EPHX1
   Evidence: PMID 11323741, 9870464

69. MAR01027, EC 3.3.2.9, 3.3.2.10
   5,6-epoxytetraene + H2O ⇌ lipoxin A4  (endoplasmic reticulum)
   Genes: EPHX2 or EPHX1
   Evidence: PMID 9870464, 11323741

70. MAR00994, EC 1.14.14.1
   11,14,15-THETA ⇌ 11h-14,15-EETA + H2O  (cytosol)
   Genes: CYP3A43 or CYP2D6 or CYP3A5 or CYP2C18 or CYP2E1 or CYP2J2 or CYP19A1 or CYP1B1 or CYP2C9 or CYP2C8 or CYP1A1 or CYP1A2 or CYP4B1 or CYP2U1 or CYP3A4 or CYP3A7 or CYP2C19 or CYP2S1 or CYP4F11 or CYP4Z1 or CYP4F12 or CYP4X1 or CYP4F8 or CYP2B6 or CYP2F1 or CYP2A13 or CYP2A7 or CYP2A6

71. MAR00995, EC 1.14.99.1
   arachidonate + H+ + NADPH + O2 → 15(R)-HETE + H2O + NADP+  (cytosol)
   Genes: PTGS2 or PTGS1

72. MAR00998, EC 1.13.11.34
   15(R)-HETE + O2 → (5S,6S)-epoxy-(15R)-hydroxy-ETE + H2O  (cytosol)
   Genes: ALOX5
   Evidence: PMID 11323741, 11323741, 9870464

73. MAR01002, EC 3.3.2.9, 3.3.2.10
   (5S,6S)-epoxy-(15R)-hydroxy-ETE + H2O ⇌ 15-epi-lipoxin A4  (cytosol)
   Genes: EPHX2 or EPHX1
   Evidence: PMID 11323741, 9870464, 11323741

74. MAR01006, EC 3.3.2.9, 3.3.2.10
   (5S,6S)-epoxy-(15R)-hydroxy-ETE + H2O ⇌ 15-epi-lipoxin B4  (cytosol)
   Genes: EPHX2 or EPHX1
   Evidence: PMID 11323741, 11323741, 9870464

75. MAR00997, EC 1.14.99.1
   arachidonate + H+ + NADPH + O2 → 15(R)-HETE + H2O + NADP+  (endoplasmic reticulum)
   Genes: PTGS2 or PTGS1

76. MAR01000, EC 1.13.11.34
   15(R)-HETE + O2 → (5S,6S)-epoxy-(15R)-hydroxy-ETE + H2O  (endoplasmic reticulum)
   Genes: ALOX5
   Evidence: PMID 11323741, 11323741, 9870464

77. MAR01004, EC 3.3.2.9, 3.3.2.10
   (5S,6S)-epoxy-(15R)-hydroxy-ETE + H2O ⇌ 15-epi-lipoxin A4  (endoplasmic reticulum)
   Genes: EPHX2 or EPHX1
   Evidence: PMID 11323741, 9870464, 11323741

78. MAR01008, EC 3.3.2.9, 3.3.2.10
   (5S,6S)-epoxy-(15R)-hydroxy-ETE + H2O ⇌ 15-epi-lipoxin B4  (endoplasmic reticulum)
   Genes: EPHX2 or EPHX1
   Evidence: PMID 11323741, 11323741, 9870464

79. MAR01013, EC 1.13.11.34
   14,15-DiHETE + 2 H+ + O2 → H2O + lipoxin B4  (cytosol)
   Genes: ALOX5
   Evidence: PMID 9870464, 11323741 Closed in the default model.

80. MAR01014, EC 1.13.11.34
   14,15-DiHETE + 2 H+ + O2 → H2O + lipoxin B4  (nucleus)
   Genes: ALOX5
   Evidence: PMID 9870464, 11323741

81. MAR01029, EC 1.13.11.31
   arachidonate + O2 → 12(S)-HPETE  (cytosol)
   Genes: ALOX12 Closed in the default model.

82. MAR01037, EC 1.13.11.31
   12(S)-HPETE + 2 GSH → 12(S)-HETE + GSSG + H2O  (cytosol)
   Genes: ALOX12

83. MAR01040
   12(S)-HETE + NADP+ → 12-oxoETE + H+ + NADPH  (cytosol)

84. MAR01071, EC 1.14.13.30
   12(S)-HETE + H+ + NADPH + O2 → 12,20-diHETE + H2O + NADP+  (cytosol)
   Genes: CYP4F11 or CYP4F22 or CYP4F2 or CYP4F8 or CYP4F3
   Evidence: PMID 3040745

85. MAR01073, EC 1.13.11.31
   12(S)-HETE + 2 H+ + O2 → 11,12-dihydroxy-(5E,7E,9E,14Z)-eicosatetraenoate + H2O  (cytosol)
   Genes: ALOX12

86. MAR01074, EC 1.3.1.-
   12(S)-HETE + H+ + NADH ⇌ 12-hetre + NAD+  (cytosol)
   Genes: PTGR1 or HSD17B12 or TECRL

87. MAR01075, EC 1.13.11.34
   12(S)-HETE + 2 H+ + O2 → H2O + leukotriene B4  (cytosol)
   Genes: ALOX5
   Evidence: PMID 9837935, 2377602, 10224163 Closed in the default model.

88. MAR01041, EC 5.4.4.-
   12(S)-HPETE ⇌ hepoxilin B3  (cytosol)

89. MAR01042
   H2O + hepoxilin B3 ⇌ trioxilin B3  (cytosol)

90. MAR01043, EC 1.11.1.9
   12(S)-HPETE ⇌ hepoxilin A3  (cytosol)
   Genes: GPX7 or PRDX6 or GPX8 or GPX4 or GPX2 or GPX6 or GPX3 or GPX5 or GPX1
   Evidence: PMID 9837935, 3942774, 2377602, 10224163

91. MAR01050, EC 2.5.1.18
   GSH + hepoxilin A3 ⇌ hepoxilin A3-c  (cytosol)
   Genes: MGST1 or GSTO2 or GSTP1 or MGST2 or GSTT2 or GSTZ1 or GSTT2B or GSTM1 or GSTM5 or GSTM3 or MGST3 or PTGES or GSTO1 or HPGDS or GSTM4 or GSTA4 or GSTA3 or GSTA5 or GSTK1 or GSTM2 or GSTA1 or GSTA2
   Evidence: PMID 9755286

92. MAR01055, EC 3.3.2.9, 3.3.2.10
   H2O + hepoxilin A3 ⇌ trioxilin A3  (cytosol)
   Genes: EPHX2 or EPHX1
   Evidence: PMID 3942774

93. MAR01059, EC 1.14.13.30
   H+ + hepoxilin A3 + NADPH + O2 → 20-OH-hepoxilin A3 + H2O + NADP+  (cytosol)
   Genes: CYP4F11 or CYP4F22 or CYP4F2 or CYP4F8 or CYP4F3
   Evidence: PMID 9837935, 2377602, 10224163

94. MAR01030, EC 1.13.11.31
   arachidonate + O2 → 12(S)-HPETE  (extracellular)
   Genes: ALOX12 Closed in the default model.

95. MAR01045, EC 1.11.1.9
   12(S)-HPETE ⇌ hepoxilin A3  (extracellular)
   Genes: GPX7 or PRDX6 or GPX8 or GPX4 or GPX2 or GPX6 or GPX3 or GPX5 or GPX1
   Evidence: PMID 9837935, 3942774, 2377602, 10224163

96. MAR01033, EC 1.13.11.31
   arachidonate + O2 → 12(S)-HPETE  (endoplasmic reticulum)
   Genes: ALOX12

97. MAR01039, EC 1.13.11.31
   12(S)-HPETE + 2 GSH → 12(S)-HETE + GSSG + H2O  (endoplasmic reticulum)
   Genes: ALOX12

98. MAR01072, EC 1.14.13.30
   12(S)-HETE + H+ + NADPH + O2 → 12,20-diHETE + H2O + NADP+  (endoplasmic reticulum)
   Genes: CYP4F11 or CYP4F22 or CYP4F2 or CYP4F8 or CYP4F3
   Evidence: PMID 3040745

99. MAR01077, EC 1.13.11.34
   12(S)-HETE + 2 H+ + O2 → H2O + leukotriene B4  (endoplasmic reticulum)
   Genes: ALOX5
   Evidence: PMID 9837935, 2377602, 10224163 Closed in the default model.

100. MAR01049, EC 1.11.1.9
   12(S)-HPETE ⇌ hepoxilin A3  (endoplasmic reticulum)
   Genes: GPX7 or PRDX6 or GPX8 or GPX4 or GPX2 or GPX6 or GPX3 or GPX5 or GPX1
   Evidence: PMID 9837935, 3942774, 2377602, 10224163

101. MAR01057, EC 3.3.2.9, 3.3.2.10
   H2O + hepoxilin A3 ⇌ trioxilin A3  (endoplasmic reticulum)
   Genes: EPHX2 or EPHX1
   Evidence: PMID 3942774

102. MAR01061, EC 1.14.13.30
   H+ + hepoxilin A3 + NADPH + O2 → 20-OH-hepoxilin A3 + H2O + NADP+  (endoplasmic reticulum)
   Genes: CYP4F11 or CYP4F22 or CYP4F2 or CYP4F8 or CYP4F3
   Evidence: PMID 9837935, 2377602, 10224163

103. MAR01062, EC 1.13.11.31
   arachidonate + O2 → 8(S)-HPETE  (cytosol)
   Genes: ALOX12

104. MAR01063, EC 1.13.11.31
   8(S)-HPETE + 2 GSH → 8(S)-HETE + GSSG + H2O  (cytosol)
   Genes: ALOX12

105. MAR01064, EC 1.13.11.31
   arachidonate + O2 → (11R)-HPETE  (cytosol)
   Genes: ALOX12

106. MAR03015, EC 3.1.2.2, 3.1.2.22
   arachidonyl-CoA + H2O → arachidonate + CoA + H+  (peroxisome)
   Genes: ACOT7 or ACOT2 or PPT1 or BAAT or ACOT4 or ACOT1 or ACOT6 or PPT2 or EGFL8
   Evidence: PMID 10092594, 6151837

107. MAR00987, EC 1.13.11.33
   arachidonate + O2 → 15(S)-HPETE  (peroxisome)
   Genes: ALOX15 or ALOX15B

108. MAR01018, EC 1.13.11.34
   15(S)-HPETE + O2 → 5,6-epoxytetraene + H2O2  (peroxisome)
   Genes: ALOX5
   Evidence: PMID 9870464, 11323741

109. MAR01023, EC 3.3.2.9, 3.3.2.10
   5,6-epoxytetraene + H2O ⇌ lipoxin B4  (peroxisome)
   Genes: EPHX2 or EPHX1
   Evidence: PMID 11323741, 9870464

110. MAR01028, EC 3.3.2.9, 3.3.2.10
   5,6-epoxytetraene + H2O ⇌ lipoxin A4  (peroxisome)
   Genes: EPHX2 or EPHX1
   Evidence: PMID 9870464, 11323741

111. MAR00996, EC 1.14.99.1
   arachidonate + H+ + NADPH + O2 → 15(R)-HETE + H2O + NADP+  (peroxisome)
   Genes: PTGS2 or PTGS1

112. MAR00999, EC 1.13.11.34
   15(R)-HETE + O2 → (5S,6S)-epoxy-(15R)-hydroxy-ETE + H2O  (peroxisome)
   Genes: ALOX5
   Evidence: PMID 11323741, 11323741, 9870464

113. MAR01003, EC 3.3.2.9, 3.3.2.10
   (5S,6S)-epoxy-(15R)-hydroxy-ETE + H2O ⇌ 15-epi-lipoxin A4  (peroxisome)
   Genes: EPHX2 or EPHX1
   Evidence: PMID 11323741, 9870464, 11323741

114. MAR01007, EC 3.3.2.9, 3.3.2.10
   (5S,6S)-epoxy-(15R)-hydroxy-ETE + H2O ⇌ 15-epi-lipoxin B4  (peroxisome)
   Genes: EPHX2 or EPHX1
   Evidence: PMID 11323741, 11323741, 9870464

115. MAR01034, EC 1.13.11.31
   arachidonate + O2 → 12(S)-HPETE  (peroxisome)
   Genes: ALOX12

116. MAR01048, EC 1.11.1.9
   12(S)-HPETE ⇌ hepoxilin A3  (peroxisome)
   Genes: GPX7 or PRDX6 or GPX8 or GPX4 or GPX2 or GPX6 or GPX3 or GPX5 or GPX1
   Evidence: PMID 9837935, 3942774, 2377602, 10224163

117. MAR01054, EC 2.5.1.18
   GSH + hepoxilin A3 ⇌ hepoxilin A3-c  (peroxisome)
   Genes: MGST1 or GSTO2 or GSTP1 or MGST2 or GSTT2 or GSTZ1 or GSTT2B or GSTM1 or GSTM5 or GSTM3 or MGST3 or PTGES or GSTO1 or HPGDS or GSTM4 or GSTA4 or GSTA3 or GSTA5 or GSTK1 or GSTM2 or GSTA1 or GSTA2
   Evidence: PMID 9755286

118. MAR01058, EC 3.3.2.9, 3.3.2.10
   H2O + hepoxilin A3 ⇌ trioxilin A3  (peroxisome)
   Genes: EPHX2 or EPHX1
   Evidence: PMID 3942774

Genes: CYP3A43, CYP2D6, CYP3A5, CYP2C18, CYP2E1, CYP2J2, CYP19A1, CYP1B1, CYP2C9, CYP2C8, CYP1A1, CYP1A2, CYP4B1, CYP2U1, CYP3A4, CYP3A7, CYP2C19, CYP2S1, CYP4F11, CYP4Z1, CYP4F12, CYP4X1, CYP4F8, CYP2B6, CYP2F1, CYP2A13, CYP2A7, CYP2A6, CYP3A7-CYP3A51P, CYP4A22, CYP4A11, EPHX2, EPHX1, ALOX5, GPX7, PRDX6, GPX8, GPX4, GPX2, GPX6, GPX3, GPX5, GPX1, ALOX12, CYP4F22, CYP4F2, CYP4F3, DHRS4, CBR1, CBR3, ALOX15, ALOX15B, PTGS2, PTGS1, MGST1, GSTO2, GSTP1, MGST2, GSTT2, GSTZ1, GSTT2B, GSTM1, GSTM5, GSTM3, MGST3, PTGES, GSTO1, HPGDS, GSTM4, GSTA4, GSTA3, GSTA5, GSTK1, GSTM2, GSTA1, GSTA2, ACAA1, HSD17B10, HADHA, ACOX3, ACOT7, ACOT8, ACOT2, ECHS1, SLC27A1, HSD17B4, BAAT, HADHB, HADH, SLC27A2, SLC27A3, AASDH, ACOX1, ACSF2, SLC27A4, ACAA2, ACSF3, ACOT4, ACOT1, AMACR, PTGR1, HSD17B12, TECRL, PPT1, ACOT6, PPT2, EGFL8